AGORA2 Salmonella enterica subsp enterica serovar Agona str 70 E 05: Fatty acid synthesis
Organism: Salmonella enterica subsp enterica serovar Agona str 70 E 05
131 reactions and 11 genes.

1. 2-methylpropionyl-ACPmalonyl-[acyl-carrier-protein] C-acyltransferase (decarboxylating) (3OAS2M3), EC 2.3.1.41
   2-methylpropionyl-ACP,isobutyryl-ACP + H+ + Malonyl-[acyl-carrier protein] -> 4-methyl-3-oxo-pentanoyl-ACP + acyl carrier protein + CO2  (cytosol)
   Genes: SA70_RS14955 and SA70_RS14975

2. 4-methyl-3-oxo-pentanoyl-ACPNADP+ oxidoreductase (3OAR4M5), EC 1.1.1.100
   4-methyl-3-oxo-pentanoyl-ACP + H+ + NADPH <-> 4-methyl-3-hydroxy-pentanoyl-ACP + NADP+  (cytosol)
   Genes: SA70_RS14965

3. 3-methylbutanoyl-ACPmalonyl-[acyl-carrier-protein] C-acyltransferase (decarboxylating) (3OAS3M4), EC 2.3.1.41
   3-methylbutanoyl-ACP,isovaleryl-ACP + H+ + Malonyl-[acyl-carrier protein] -> 5-methyl-3-oxo-hexanoyl-ACP + acyl carrier protein + CO2  (cytosol)
   Genes: SA70_RS14975 and SA70_RS14955

4. 5-methyl-3-oxo-hexanoyl-ACPNADP+ oxidoreductase (3OAR5M6), EC 1.1.1.100
   5-methyl-3-oxo-hexanoyl-ACP + H+ + NADPH <-> 5-methyl-3-hydroxy-hexanoyl-ACP + NADP+  (cytosol)
   Genes: SA70_RS14965

5. 5-methyl-3-hydroxy-hexanoyl-ACP hydro-lyase (3HAD5M6), EC 4.2.1.59
   5-methyl-3-hydroxy-hexanoyl-ACP -> 5-methyl-trans-hex-2-enoyl-ACP + H2O  (cytosol)

6. 5-methyl-trans-hex-2-enoyl-ACPNAD+ oxidoreductase (A-specific) (EAR5M6x), EC 1.3.1.9
   5-methyl-trans-hex-2-enoyl-ACP + H+ + NADH -> 5-methyl-hexanoyl-ACP + NAD+  (cytosol)
   Genes: SA70_RS11855

7. 5-methyl-hexanoyl-ACPmalonyl-[acyl-carrier-protein] C-acyltransferase (decarboxylating) (3OAS5M6), EC 2.3.1.41
   5-methyl-hexanoyl-ACP + H+ + Malonyl-[acyl-carrier protein] -> 7-methyl-3-oxo-octanoyl-ACP + acyl carrier protein + CO2  (cytosol)
   Genes: SA70_RS14955 and SA70_RS14975

8. 7-methyl-3-oxo-octanoyl-ACPNADP+ oxidoreductase (3OAR7M8), EC 1.1.1.100
   7-methyl-3-oxo-octanoyl-ACP + H+ + NADPH <-> 7-methyl-3-hydroxy-octanoyl-ACP + NADP+  (cytosol)
   Genes: SA70_RS14965

9. 7-methyl-3-hydroxy-octanoyl-ACP hydro-lyase (3HAD7M8), EC 4.2.1.59
   7-methyl-3-hydroxy-octanoyl-ACP -> 7-methyl-trans-oct-2-enoyl-ACP + H2O  (cytosol)

10. 7-methyl-trans-oct-2-enoyl-ACPNAD+ oxidoreductase (A-specific) (EAR7M8x), EC 1.3.1.9
   7-methyl-trans-oct-2-enoyl-ACP + H+ + NADH -> 7-methyl-octanoyl-ACP + NAD+  (cytosol)
   Genes: SA70_RS11855

11. 7-methyl-octanoyl-ACPmalonyl-[acyl-carrier-protein] C-acyltransferase (decarboxylating) (3OAS7M8), EC 2.3.1.41
   7-methyl-octanoyl-ACP + H+ + Malonyl-[acyl-carrier protein] -> 9-methyl-3-oxo-decanoyl-ACP + acyl carrier protein + CO2  (cytosol)
   Genes: SA70_RS14975 and SA70_RS14955

12. 9-methyl-3-oxo-decanoyl-ACPNADP+ oxidoreductase (3OAR9M10), EC 1.1.1.100
   9-methyl-3-oxo-decanoyl-ACP + H+ + NADPH <-> 9-methyl-3-hydroxy-decanoyl-ACP + NADP+  (cytosol)
   Genes: SA70_RS14965

13. 9-methyl-3-hydroxy-decanoyl-ACP hydro-lyase (3HAD9M10), EC 4.2.1.59
   9-methyl-3-hydroxy-decanoyl-ACP -> 9-methyl-trans-dec-2-enoyl-ACP + H2O  (cytosol)

14. 9-methyl-trans-dec-2-enoyl-ACPNAD+ oxidoreductase (A-specific) (EAR9M10x), EC 1.3.1.9
   9-methyl-trans-dec-2-enoyl-ACP + H+ + NADH -> 9-methyl-decanoyl-ACP + NAD+  (cytosol)
   Genes: SA70_RS11855

15. 9-methyl-decanoyl-ACPmalonyl-[acyl-carrier-protein] C-acyltransferase (decarboxylating) (3OAS9M10), EC 2.3.1.41
   9-methyl-decanoyl-ACP + H+ + Malonyl-[acyl-carrier protein] -> 11-methyl-3-oxo-dodecanoyl-ACP + acyl carrier protein + CO2  (cytosol)
   Genes: SA70_RS14975 and SA70_RS14955

16. 11-methyl-3-oxo-dodecanoyl-ACPNADP+ oxidoreductase (3OAR11M12), EC 1.1.1.100
   11-methyl-3-oxo-dodecanoyl-ACP + H+ + NADPH <-> 11-methyl-3-hydroxy-dodecanoyl-ACP + NADP+  (cytosol)
   Genes: SA70_RS14965

17. 11-methyl-3-hydroxy-dodecanoyl-ACP hydro-lyase (3HAD11M12), EC 4.2.1.59
   11-methyl-3-hydroxy-dodecanoyl-ACP -> 11-methyl-trans-dodec-2-enoyl-ACP + H2O  (cytosol)

18. 11-methyl-trans-dodec-2-enoyl-ACPNAD+ oxidoreductase (A-specific) (EAR11M12x), EC 1.3.1.9
   11-methyl-trans-dodec-2-enoyl-ACP + H+ + NADH -> 11-methyl-dodecanoyl-ACP + NAD+  (cytosol)
   Genes: SA70_RS11855

19. 11-methyl-dodecanoyl-ACPmalonyl-[acyl-carrier-protein] C-acyltransferase (decarboxylating) (3OAS11M12), EC 2.3.1.41
   11-methyl-dodecanoyl-ACP + H+ + Malonyl-[acyl-carrier protein] -> 13-methyl-3-oxo-tetra-decanoyl-ACP + acyl carrier protein + CO2  (cytosol)
   Genes: SA70_RS14955 and SA70_RS14975

20. 13-methyl-3-oxo-tetra-decanoyl-ACPNADP+ oxidoreductase (3OAR13M14), EC 1.1.1.100
   13-methyl-3-oxo-tetra-decanoyl-ACP + H+ + NADPH <-> 13-methyl-3-hydroxy-tetra-decanoyl-ACP + NADP+  (cytosol)
   Genes: SA70_RS14965

21. 13-methyl-3-hydroxy-tetra-decanoyl-ACP hydro-lyase (3HAD13M14), EC 4.2.1.59
   13-methyl-3-hydroxy-tetra-decanoyl-ACP -> 13-methyl-trans-tetra-dec-2-enoyl-ACP + H2O  (cytosol)

22. 13-methyl-trans-tetra-dec-2-enoyl-ACPNAD+ oxidoreductase (A-specific) (EAR13M14x), EC 1.3.1.9
   13-methyl-trans-tetra-dec-2-enoyl-ACP + H+ + NADH -> 13-methyl-tetra-decanoyl-ACP + NAD+  (cytosol)
   Genes: SA70_RS11855

23. 13-methyl-tetra-decanoyl-ACPmalonyl-[acyl-carrier-protein] C-acyltransferase (decarboxylating) (3OAS13M14), EC 2.3.1.41
   13-methyl-tetra-decanoyl-ACP + H+ + Malonyl-[acyl-carrier protein] -> 15-methyl-3-oxo-hexa-decanoyl-ACP + acyl carrier protein + CO2  (cytosol)
   Genes: SA70_RS14955 and SA70_RS14975

24. 15-methyl-3-oxo-hexa-decanoyl-ACPNADP+ oxidoreductase (3OAR15M16), EC 1.1.1.100
   15-methyl-3-oxo-hexa-decanoyl-ACP + H+ + NADPH <-> 15-methyl-3-hydroxy-hexa-decanoyl-ACP + NADP+  (cytosol)
   Genes: SA70_RS14965

25. 15-methyl-3-hydroxy-hexa-decanoyl-ACP hydro-lyase (3HAD15M16), EC 4.2.1.59
   15-methyl-3-hydroxy-hexa-decanoyl-ACP -> 15-methyl-trans-hexa-dec-2-enoyl-ACP + H2O  (cytosol)

26. 15-methyl-trans-hexa-dec-2-enoyl-ACPNAD+ oxidoreductase (A-specific) (EAR15M16x), EC 1.3.1.9
   15-methyl-trans-hexa-dec-2-enoyl-ACP + H+ + NADH -> 15-methyl-hexa-decanoyl-ACP + NAD+  (cytosol)
   Genes: SA70_RS11855

27. 4-methyl-3-oxo-hexanoyl-ACPmalonyl-[acyl-carrier-protein] C-acyltransferase (decarboxylating) (3OAS4M3O6), EC 2.3.1.41
   2-methylbutanoyl-ACP,2-methylbutyryl-ACP + H+ + Malonyl-[acyl-carrier protein] -> 4-methyl-3-oxo-hexanoyl-ACP + acyl carrier protein + CO2  (cytosol)
   Genes: SA70_RS14975 and SA70_RS14955

28. 4-methyl-3-oxo-hexanoyl-ACPNADP+ oxidoreductase (3OAR4M6), EC 1.1.1.100
   4-methyl-3-oxo-hexanoyl-ACP + H+ + NADPH <-> 4-methyl-3-hydroxy-hexanoyl-ACP + NADP+  (cytosol)
   Genes: SA70_RS14965

29. 4-methyl-3-hydroxy-hexanoyl-ACP hydro-lyase (3HAD4M6), EC 4.2.1.59
   4-methyl-3-hydroxy-hexanoyl-ACP -> 4-methyl-trans-hex-2-enoyl-ACP + H2O  (cytosol)

30. 4-methyl-trans-hex-2-enoyl-ACPNAD+ oxidoreductase (A-specific) (EAR4M6x), EC 1.3.1.9
   4-methyl-trans-hex-2-enoyl-ACP + H+ + NADH -> 4-methyl-hexanoyl-ACP + NAD+  (cytosol)
   Genes: SA70_RS11855

31. 4-methyl-hexanoyl-ACPmalonyl-[acyl-carrier-protein] C-acyltransferase (decarboxylating) (3OAS4M6), EC 2.3.1.41
   4-methyl-hexanoyl-ACP + H+ + Malonyl-[acyl-carrier protein] -> 6-methyl-3-oxo-octanoyl-ACP + acyl carrier protein + CO2  (cytosol)
   Genes: SA70_RS14975 and SA70_RS14955

32. 6-methyl-3-oxo-octanoyl-ACPNADP+ oxidoreductase (3OAR6M8), EC 1.1.1.100
   6-methyl-3-oxo-octanoyl-ACP + H+ + NADPH <-> 6-methyl-3-hydroxy-octanoyl-ACP + NADP+  (cytosol)
   Genes: SA70_RS14965

33. 6-methyl-3-hydroxy-octanoyl-ACP hydro-lyase (3HAD6M8), EC 4.2.1.59
   6-methyl-3-hydroxy-octanoyl-ACP -> 6-methyl-trans-oct-2-enoyl-ACP + H2O  (cytosol)

34. 6-methyl-trans-oct-2-enoyl-ACPNAD+ oxidoreductase (A-specific) (EAR6M8x), EC 1.3.1.9
   6-methyl-trans-oct-2-enoyl-ACP + H+ + NADH -> 6-methyl-octanoyl-ACP + NAD+  (cytosol)
   Genes: SA70_RS11855

35. 6-methyl-octanoyl-ACPmalonyl-[acyl-carrier-protein] C-acyltransferase (decarboxylating) (3OAS6M8), EC 2.3.1.41
   6-methyl-octanoyl-ACP + H+ + Malonyl-[acyl-carrier protein] -> 8-methyl-3-oxo-decanoyl-ACP + acyl carrier protein + CO2  (cytosol)
   Genes: SA70_RS14975 and SA70_RS14955

36. 8-methyl-3-oxo-decanoyl-ACPNADP+ oxidoreductase (3OAR8M10), EC 1.1.1.100
   8-methyl-3-oxo-decanoyl-ACP + H+ + NADPH <-> 8-methyl-3-hydroxy-decanoyl-ACP + NADP+  (cytosol)
   Genes: SA70_RS14965

37. 8-methyl-3-hydroxy-decanoyl-ACP hydro-lyase (3HAD8M10), EC 4.2.1.59
   8-methyl-3-hydroxy-decanoyl-ACP -> 8-methyl-trans-dec-2-enoyl-ACP + H2O  (cytosol)

38. 8-methyl-trans-dec-2-enoyl-ACPNAD+ oxidoreductase (A-specific) (EAR8M10x), EC 1.3.1.9
   8-methyl-trans-dec-2-enoyl-ACP + H+ + NADH -> 8-methyl-decanoyl-ACP + NAD+  (cytosol)
   Genes: SA70_RS11855

39. 8-methyl-decanoyl-ACPmalonyl-[acyl-carrier-protein] C-acyltransferase (decarboxylating) (3OAS8M10), EC 2.3.1.41
   8-methyl-decanoyl-ACP + H+ + Malonyl-[acyl-carrier protein] -> 10-methyl-3-oxo-dodecanoyl-ACP + acyl carrier protein + CO2  (cytosol)
   Genes: SA70_RS14975 and SA70_RS14955

40. 10-methyl-3-oxo-dodecanoyl-ACPNADP+ oxidoreductase (3OAR10M12), EC 1.1.1.100
   10-methyl-3-oxo-dodecanoyl-ACP + H+ + NADPH <-> 10-methyl-3-hydroxy-dodecanoyl-ACP + NADP+  (cytosol)
   Genes: SA70_RS14965

41. 10-methyl-3-hydroxy-dodecanoyl-ACP hydro-lyase (3HAD10M12), EC 4.2.1.59
   10-methyl-3-hydroxy-dodecanoyl-ACP -> 10-methyl-trans-dodec-2-enoyl-ACP + H2O  (cytosol)

42. 10-methyl-trans-dodec-2-enoyl-ACPNAD+ oxidoreductase (A-specific) (EAR10M12x), EC 1.3.1.9
   10-methyl-trans-dodec-2-enoyl-ACP + H+ + NADH -> 10-methyl-dodecanoyl-ACP + NAD+  (cytosol)
   Genes: SA70_RS11855

43. 10-methyl-dodecanoyl-ACPmalonyl-[acyl-carrier-protein] C-acyltransferase (decarboxylating) (3OAS10M12), EC 2.3.1.41
   10-methyl-dodecanoyl-ACP + H+ + Malonyl-[acyl-carrier protein] -> 12-methyl-3-oxo-tetra-decanoyl-ACP + acyl carrier protein + CO2  (cytosol)
   Genes: SA70_RS14955 and SA70_RS14975

44. 12-methyl-3-oxo-tetra-decanoyl-ACPNADP+ oxidoreductase (3OAR12M14), EC 1.1.1.100
   12-methyl-3-oxo-tetra-decanoyl-ACP + H+ + NADPH <-> 12-methyl-3-hydroxy-tetra-decanoyl-ACP + NADP+  (cytosol)
   Genes: SA70_RS14965

45. 12-methyl-3-hydroxy-tetra-decanoyl-ACP hydro-lyase (3HAD12M14), EC 4.2.1.59
   12-methyl-3-hydroxy-tetra-decanoyl-ACP -> 12-methyl-trans-tetra-dec-2-enoyl-ACP + H2O  (cytosol)

46. 12-methyl-trans-tetra-dec-2-enoyl-ACPNAD+ oxidoreductase (A-specific) (EAR12M14x), EC 1.3.1.9
   12-methyl-trans-tetra-dec-2-enoyl-ACP + H+ + NADH -> 12-methyl-tetra-decanoyl-ACP + NAD+  (cytosol)
   Genes: SA70_RS11855

47. 12-methyl-tetra-decanoyl-ACPmalonyl-[acyl-carrier-protein] C-acyltransferase (decarboxylating) (3OAS12M14), EC 2.3.1.41
   12-methyl-tetra-decanoyl-ACP + H+ + Malonyl-[acyl-carrier protein] -> 14-methyl-3-oxo-hexa-decanoyl-ACP + acyl carrier protein + CO2  (cytosol)
   Genes: SA70_RS14955 and SA70_RS14975

48. 14-methyl-3-oxo-hexa-decanoyl-ACPNADP+ oxidoreductase (3OAR14M16), EC 1.1.1.100
   14-methyl-3-oxo-hexa-decanoyl-ACP + H+ + NADPH <-> 14-methyl-3-hydroxy-hexa-decanoyl-ACP + NADP+  (cytosol)
   Genes: SA70_RS14965

49. 14-methyl-3-hydroxy-hexa-decanoyl-ACP hydro-lyase (3HAD14M16), EC 4.2.1.59
   14-methyl-3-hydroxy-hexa-decanoyl-ACP -> 14-methyl-trans-hexa-dec-2-enoyl-ACP + H2O  (cytosol)

50. 14-methyl-trans-hexa-dec-2-enoyl-ACPNAD+ oxidoreductase (A-specific) (EAR14M16x), EC 1.3.1.9
   14-methyl-trans-hexa-dec-2-enoyl-ACP + H+ + NADH -> 14-methyl-hexa-decanoyl-ACP + NAD+  (cytosol)
   Genes: SA70_RS11855

51. 10-methyl-trans-undec-2-enoyl-ACPNAD+ oxidoreductase (A-specific) (EAR10M11x), EC 1.3.1.9
   10-methyl-trans-undec-2-enoyl-ACP + H+ + NADH -> 10-methyl-undecanoyl-ACP + NAD+  (cytosol)
   Genes: SA70_RS11855

52. 10-methyl-undecanoyl-ACPmalonyl-[acyl-carrier-protein] C-acyltransferase (decarboxylating) (3OAS10M11), EC 2.3.1.41
   10-methyl-undecanoyl-ACP + H+ + Malonyl-[acyl-carrier protein] -> 12-methyl-3-oxo-tridecanoyl-ACP + acyl carrier protein + CO2  (cytosol)
   Genes: SA70_RS14975 and SA70_RS14955

53. 12-methyl-3-oxo-tridecanoyl-ACPNADP+ oxidoreductase (3OAR12M13), EC 1.1.1.100
   12-methyl-3-oxo-tridecanoyl-ACP + H+ + NADPH <-> 12-methyl-3-hydroxy-tridecanoyl-ACP + NADP+  (cytosol)
   Genes: SA70_RS14965

54. 12-methyl-trans-tridec-2-enoyl-ACPNAD+ oxidoreductase (A-specific) (EAR12M13x), EC 1.3.1.9
   12-methyl-trans-tridec-2-enoyl-ACP + H+ + NADH -> 12-methyl-tridecanoyl-ACP + NAD+  (cytosol)
   Genes: SA70_RS11855

55. 12-methyl-tridecanoyl-ACPmalonyl-[acyl-carrier-protein] C-acyltransferase (decarboxylating) (3OAS12M13), EC 2.3.1.41
   12-methyl-tridecanoyl-ACP + H+ + Malonyl-[acyl-carrier protein] -> 14-methyl-3-oxo-pentadecanoyl-ACP + acyl carrier protein + CO2  (cytosol)
   Genes: SA70_RS14975 and SA70_RS14955

56. 14-methyl-3-oxo-pentadecanoyl-ACPNADP+ oxidoreductase (3OAR14M15), EC 1.1.1.100
   14-methyl-3-oxo-pentadecanoyl-ACP + H+ + NADPH <-> 14-methyl-3-hydroxy-pentadecanoyl-ACP + NADP+  (cytosol)
   Genes: SA70_RS14965

57. 14-methyl-trans-pentadec-2-enoyl-ACPNAD+ oxidoreductase (A-specific) (EAR14M15x), EC 1.3.1.9
   14-methyl-trans-pentadec-2-enoyl-ACP + H+ + NADH -> 14-methyl-pentadecanoyl-ACP + NAD+  (cytosol)
   Genes: SA70_RS11855

58. 4-methyl-trans-pent-2-enoyl-ACPNAD+ oxidoreductase (A-specific) (EAR4M5x), EC 1.3.1.9
   4-methyl-trans-pent-2-enoyl-ACP + H+ + NADH -> 4-methyl-pentanoyl-ACP + NAD+  (cytosol)
   Genes: SA70_RS11855

59. 4-methyl-pentanoyl-ACPmalonyl-[acyl-carrier-protein] C-acyltransferase (decarboxylating) (3OAS4M5), EC 2.3.1.41
   4-methyl-pentanoyl-ACP + H+ + Malonyl-[acyl-carrier protein] -> 6-methyl-3-oxo-heptanoyl-ACP + acyl carrier protein + CO2  (cytosol)
   Genes: SA70_RS14975 and SA70_RS14955

60. 6-methyl-3-oxo-heptanoyl-ACPNADP+ oxidoreductase (3OAR6M7), EC 1.1.1.100
   6-methyl-3-oxo-heptanoyl-ACP + H+ + NADPH <-> 6-methyl-3-hydroxy-heptanoyl-ACP + NADP+  (cytosol)
   Genes: SA70_RS14965

61. 6-methyl-trans-hept-2-enoyl-ACPNAD+ oxidoreductase (A-specific) (EAR6M7x), EC 1.3.1.9
   6-methyl-trans-hept-2-enoyl-ACP + H+ + NADH -> 6-methyl-heptanoyl-ACP + NAD+  (cytosol)
   Genes: SA70_RS11855

62. 6-methyl-heptanoyl-ACPmalonyl-[acyl-carrier-protein] C-acyltransferase (decarboxylating) (3OAS6M7), EC 2.3.1.41
   6-methyl-heptanoyl-ACP + H+ + Malonyl-[acyl-carrier protein] -> 8-methyl-3-oxo-nonanoyl-ACP + acyl carrier protein + CO2  (cytosol)
   Genes: SA70_RS14975 and SA70_RS14955

63. 8-methyl-3-oxo-nonanoyl-ACPNADP+ oxidoreductase (3OAR8M9), EC 1.1.1.100
   8-methyl-3-oxo-nonanoyl-ACP + H+ + NADPH <-> 8-methyl-3-hydroxy-nonanoyl-ACP + NADP+  (cytosol)
   Genes: SA70_RS14965

64. 8-methyl-trans-non-2-enoyl-ACPNAD+ oxidoreductase (A-specific) (EAR8M9x), EC 1.3.1.9
   8-methyl-trans-non-2-enoyl-ACP + H+ + NADH -> 8-methyl-nonanoyl-ACP + NAD+  (cytosol)
   Genes: SA70_RS11855

65. 8-methyl-nonanoyl-ACPmalonyl-[acyl-carrier-protein] C-acyltransferase (decarboxylating) (3OAS8M9), EC 2.3.1.41
   8-methyl-nonanoyl-ACP + H+ + Malonyl-[acyl-carrier protein] -> 10-methyl-3-oxo-undecanoyl-ACP + acyl carrier protein + CO2  (cytosol)
   Genes: SA70_RS14955 and SA70_RS14975

66. 10-methyl-3-oxo-undecanoyl-ACPNADP+ oxidoreductase (3OAR10M11), EC 1.1.1.100
   10-methyl-3-oxo-undecanoyl-ACP + H+ + NADPH <-> 10-methyl-3-hydroxy-undecanoyl-ACP + NADP+  (cytosol)
   Genes: SA70_RS14965

67. 3-hydroxyacyl-CoA dehydratase (3-hydroxyisobutyryl-CoA) (ECOAH12), EC 4.2.1.17
   2-Methylprop-2-enoyl-CoA + H2O -> (S)-3-Hydroxyisobutyryl-CoA  (cytosol)
   Genes: SA70_RS00555 or SA70_RS23150

68. 2-Methylprop-2-enoyl-CoA (2-Methylbut-2-enoyl-CoA) (ECOAH9), EC 4.2.1.17
   2-methylcrotonoyl-CoA(4-) + H2O <-> (2S,3S)-3-hydroxy-2-methylbutanoyl-CoA(4-)  (cytosol)
   Genes: SA70_RS23150 or SA70_RS00555

69. 3-hydroxyacyl-CoA dehydrogenase (2-Methylacetoacetyl-CoA) (HACD9), EC 1.1.1.35
   (2S,3S)-3-hydroxy-2-methylbutanoyl-CoA(4-) + NAD+ <-> 2-methylacetoacetyl-CoA(4-) + H+ + NADH  (cytosol)
   Genes: ((SA70_RS00555 or SA70_RS23150) and unknown gene) or (SA70_RS23150 or SA70_RS00555)

70. Fatty-Acid- Coenzyme A Ligase (Tetradecanoate) (FACOAL140i), EC 6.2.1.3
   ATP + CoA + tetradecanoate (n-C14:0) -> AMP + Diphosphate + Tetradecanoyl-CoA (n-C14:0CoA)  (cytosol)
   Genes: SA70_RS12450 or WP_001532413.1

71. C160 Fatty Acid Activation (FACOAL160i), EC 6.2.1.3
   ATP + CoA + Hexadecanoate (n-C16:0) -> AMP + Palmitoyl-CoA (n-C16:0CoA) + Diphosphate  (cytosol)
   Genes: WP_001532413.1 or SA70_RS12450

72. Fatty-Acid- Coenzyme A Ligase (Hexadecenoate) (FACOAL161)
   ATP + CoA + Hexadecenoate (n-C16:1) <-> AMP + Hexadecenoyl-CoA (n-C16:1CoA) + Diphosphate  (cytosol)
   Genes: SA70_RS12450 or WP_001532413.1

73. C180 Fatty Acid Activation (FACOAL180i), EC 6.2.1.3
   ATP + CoA + octadecanoate (n-C18:0) -> AMP + Diphosphate + Stearoyl-CoA (n-C18:0CoA)  (cytosol)
   Genes: SA70_RS12450 or WP_001532413.1

74. C181 Fatty Acid Activation (FACOAL181i), EC 6.2.1.3
   ATP + CoA + octadecenoate (n-C18:1) -> AMP + Octadecenoyl-CoA (n-C18:1CoA) + Diphosphate  (cytosol)
   Genes: WP_001532413.1 or SA70_RS12450

75. fatty-acid--CoA ligase (ANTEISO15) (FACOALAI15), EC 6.2.1.3
   ATP + CoA + Fatty acid (Anteiso-C15:0) <-> fa4coa,Anteiso-C15:0 CoA Anteisopentadecanoyl-CoA + AMP + Diphosphate  (cytosol)
   Genes: WP_001532413.1 or SA70_RS12450

76. fatty-acid--CoA ligase (ANTEISO17) (FACOALAI17), EC 6.2.1.3
   ATP + CoA + Fatty acid (Anteiso-C17:0) <-> fa12coa,Anteiso-C17:0 CoA Anteisoheptadecanoyl-CoA + AMP + Diphosphate  (cytosol)
   Genes: WP_001532413.1 or SA70_RS12450

77. fatty-acid--CoA ligase (ISO14) (FACOALI14), EC 6.2.1.3
   ATP + CoA + Fatty acid (Iso-C14:0) <-> AMP + fa1coa,Iso-C14:0 CoA Isotetradecanoyl-CoA + Diphosphate  (cytosol)
   Genes: WP_001532413.1 or SA70_RS12450

78. fatty-acid--CoA ligase (ISO15) (FACOALI15), EC 6.2.1.3
   ATP + CoA + Fatty acid (Iso-C15:0) <-> AMP + fa3coa,Iso-C15:0 CoA Isopentadecanoyl-CoA + Diphosphate  (cytosol)
   Genes: SA70_RS12450 or WP_001532413.1

79. fatty-acid--CoA ligase (ISO16) (FACOALI16), EC 6.2.1.3
   ATP + CoA + Fatty acid (iso-C16:0) <-> AMP + fa6coa,Iso-C16:0 CoA Isohexadecanoyl-CoA + Diphosphate  (cytosol)
   Genes: WP_001532413.1 or SA70_RS12450

80. fatty-acid--CoA ligase (ISO17) (FACOALI17), EC 6.2.1.3
   ATP + CoA + Fatty acid (Iso-C17:0) <-> AMP + fa11coa, Iso-C17:0 CoA Isoheptadecanoyl-CoA + Diphosphate  (cytosol)
   Genes: WP_001532413.1 or SA70_RS12450

81. 3-hydroxyacyl-CoA dehydrogenase (acetoacetyl-CoA) (HACD1), EC 1.1.1.35
   Acetoacetyl-CoA + H+ + NADH <-> (S)-3-hydroxybutanoyl-CoA(4-) + NAD+  (cytosol)
   Genes: ((SA70_RS23150 or SA70_RS00555) and unknown gene) or (SA70_RS23150 or SA70_RS00555)

82. 3-hydroxyacyl-CoA dehydratase (3-hydroxybutanoyl-CoA) (ECOAH1), EC 4.2.1.17
   (S)-3-hydroxybutanoyl-CoA(4-) <-> crotonoyl-CoA(4-) + H2O  (cytosol)
   Genes: SA70_RS00555 or SA70_RS23150

83. 3-hydroxyacyl-CoA dehydrogenase (3-oxohexanoyl-CoA) (HACD2), EC 1.1.1.35
   3-Oxohexanoyl-CoA + H+ + NADH <-> (S)-3-Hydroxyhexanoyl-CoA + NAD+  (cytosol)
   Genes: (unknown gene and (SA70_RS00555 or SA70_RS23150)) or (SA70_RS23150 or SA70_RS00555)

84. 3-hydroxyacyl-CoA dehydrogenase (3-oxooctanoyl-CoA) (HACD3), EC 1.1.1.35
   3-Oxooctanoyl-CoA + H+ + NADH <-> (S)-3-Hydroxyoctanoyl-CoA + NAD+  (cytosol)
   Genes: ((SA70_RS23150 or SA70_RS00555) and unknown gene) or (SA70_RS23150 or SA70_RS00555)

85. 3-hydroxyacyl-CoA dehydratase (3-hydroxyoctanoyl-CoA) (ECOAH3), EC 4.2.1.17
   (S)-3-Hydroxyoctanoyl-CoA <-> H2O + trans-Oct-2-enoyl-CoA  (cytosol)
   Genes: SA70_RS23150 or SA70_RS00555

86. 3-hydroxyacyl-CoA dehydrogenase (3-oxodecanoyl-CoA) (HACD4), EC 1.1.1.35
   3-Oxodecanoyl-CoA + H+ + NADH <-> (S)-3-Hydroxydecanoyl-CoA + NAD+  (cytosol)
   Genes: (unknown gene and (SA70_RS23150 or SA70_RS00555)) or (SA70_RS00555 or SA70_RS23150)

87. 3-hydroxyacyl-CoA dehydratase (3-hydroxydecanoyl-CoA) (ECOAH4), EC 4.2.1.17
   (S)-3-Hydroxydecanoyl-CoA <-> trans-Dec-2-enoyl-CoA + H2O  (cytosol)
   Genes: SA70_RS23150 or SA70_RS00555

88. 3-hydroxyacyl-CoA dehydrogenase (3-oxododecanoyl-CoA) (HACD5), EC 1.1.1.35
   3-Oxododecanoyl-CoA + H+ + NADH <-> (S)-3-Hydroxydodecanoyl-CoA + NAD+  (cytosol)
   Genes: ((SA70_RS00555 or SA70_RS23150) and unknown gene) or (SA70_RS23150 or SA70_RS00555)

89. 3-hydroxyacyl-CoA dehydratase (3-hydroxydodecanoyl-CoA) (ECOAH5), EC 4.2.1.17
   (S)-3-Hydroxydodecanoyl-CoA <-> trans-Dodec-2-enoyl-CoA + H2O  (cytosol)
   Genes: SA70_RS23150 or SA70_RS00555

90. 3-hydroxyacyl-CoA dehydrogenase (3-oxotetradecanoyl-CoA) (HACD6), EC 1.1.1.35
   3-Oxotetradecanoyl-CoA + H+ + NADH <-> (S)-3-Hydroxytetradecanoyl-CoA + NAD+  (cytosol)
   Genes: (unknown gene and (SA70_RS23150 or SA70_RS00555)) or (SA70_RS23150 or SA70_RS00555)

91. 3-hydroxyacyl-CoA dehydratase (3-hydroxytetradecanoyl-CoA) (ECOAH6), EC 4.2.1.17
   (S)-3-Hydroxytetradecanoyl-CoA <-> H2O + trans-Tetradec-2-enoyl-CoA  (cytosol)
   Genes: SA70_RS00555 or SA70_RS23150

92. 3-hydroxyacyl-CoA dehydrogenase (3-oxohexadecanoyl-CoA) (HACD7), EC 1.1.1.35
   3-oxopalmitoyl-CoA(4-) + H+ + NADH <-> (S)-3-Hydroxyhexadecanoyl-CoA + NAD+  (cytosol)
   Genes: (unknown gene and (SA70_RS23150 or SA70_RS00555)) or (SA70_RS23150 or SA70_RS00555)

93. 3-hydroxyacyl-CoA dehydratase (3-hydroxyhexadecanoyl-CoA) (ECOAH7), EC 4.2.1.17
   (S)-3-Hydroxyhexadecanoyl-CoA <-> H2O + trans-Hexadec-2-enoyl-CoA  (cytosol)
   Genes: SA70_RS23150 or SA70_RS00555

94. 3-hydroxyadipyl-CoA dehydrogenase (NADH) (HADPCOADH3), EC 1.1.1.35
   (3S)-3-Hydroxyadipyl-CoA + NAD+ -> H+ + NADH + 3-Oxoadipyl-CoA  (cytosol)
   Genes: (unknown gene and (SA70_RS23150 or SA70_RS00555)) or (SA70_RS23150 or SA70_RS00555)

95. beta-ketoacyl-ACP synthase (KAS14), EC 2.3.1.41
   Acetyl-ACP + H+ + Malonyl-[acyl-carrier protein] -> acyl carrier protein + Acetoacetyl-ACP + CO2  (cytosol)
   Genes: (SA70_RS14975 and SA70_RS14955) or SA70_RS00605

96. 3-oxoacyl-[acyl-carrier-protein] reductase (n-C4:0) (3OAR40), EC 1.1.1.100
   Acetoacetyl-ACP + H+ + NADPH <-> (3R)-3-Hydroxyacyl-[acyl-carrier protein] + NADP+  (cytosol)
   Genes: SA70_RS14965

97. 3-hydroxyacyl-[acyl-carrier-protein] dehydratase (n-C4:0) (3HAD40), EC 4.2.1.59
   (3R)-3-Hydroxyacyl-[acyl-carrier protein] -> But-2-enoyl-[acyl-carrier protein] + H2O  (cytosol)

98. enoyl-[acyl-carrier-protein] reductase (NADH) (n-C4:0) (EAR40x), EC 1.3.1.9
   But-2-enoyl-[acyl-carrier protein] + H+ + NADH -> Butyryl-ACP (n-C4:0ACP) + NAD+  (cytosol)
   Genes: SA70_RS11855

99. 3-oxoacyl-[acyl-carrier-protein] synthase (n-C6:0) (3OAS60), EC 2.3.1.41
   Butyryl-ACP (n-C4:0ACP) + H+ + Malonyl-[acyl-carrier protein] -> 3-Oxohexanoyl-[acyl-carrier protein] + acyl carrier protein + CO2  (cytosol)
   Genes: (SA70_RS14955 and SA70_RS14975) or SA70_RS00605

100. 3-oxoacyl-[acyl-carrier-protein] reductase (n-C6:0) (3OAR60), EC 1.1.1.100
   3-Oxohexanoyl-[acyl-carrier protein] + H+ + NADPH <-> (R)-3-Hydroxyhexanoyl-[acyl-carrier protein] + NADP+  (cytosol)
   Genes: SA70_RS14965

101. 3-hydroxyacyl-[acyl-carrier-protein] dehydratase (n-C6:0) (3HAD60), EC 4.2.1.59
   (R)-3-Hydroxyhexanoyl-[acyl-carrier protein] -> H2O + trans-Hex-2-enoyl-[acyl-carrier protein]  (cytosol)

102. enoyl-[acyl-carrier-protein] reductase (NADH) (n-C6:0) (EAR60x), EC 1.3.1.9
   H+ + NADH + trans-Hex-2-enoyl-[acyl-carrier protein] -> Hexanoyl-ACP (n-C6:0ACP) + NAD+  (cytosol)
   Genes: SA70_RS11855

103. 3-oxoacyl-[acyl-carrier-protein] synthase (n-C8:0) (3OAS80), EC 2.3.1.41
   H+ + Hexanoyl-ACP (n-C6:0ACP) + Malonyl-[acyl-carrier protein] -> 3-Oxooctanoyl-[acyl-carrier protein] + acyl carrier protein + CO2  (cytosol)
   Genes: (SA70_RS14955 and SA70_RS14975) or SA70_RS00605

104. 3-oxoacyl-[acyl-carrier-protein] reductase (n-C8:0) (3OAR80), EC 1.1.1.100
   3-Oxooctanoyl-[acyl-carrier protein] + H+ + NADPH <-> (R)-3-Hydroxyoctanoyl-[acyl-carrier protein] + NADP+  (cytosol)
   Genes: SA70_RS14965

105. 3-hydroxyacyl-[acyl-carrier-protein] dehydratase (n-C8:0) (3HAD80), EC 4.2.1.59
   (R)-3-Hydroxyoctanoyl-[acyl-carrier protein] -> H2O + trans-Oct-2-enoyl-[acyl-carrier protein]  (cytosol)

106. enoyl-[acyl-carrier-protein] reductase (NADH) (n-C8:0) (EAR80x), EC 1.3.1.9
   H+ + NADH + trans-Oct-2-enoyl-[acyl-carrier protein] -> NAD+ + Octanoyl-ACP (n-C8:0ACP)  (cytosol)
   Genes: SA70_RS11855

107. 3-oxoacyl-[acyl-carrier-protein] synthase (n-C10:0) (3OAS100), EC 2.3.1.41
   H+ + Malonyl-[acyl-carrier protein] + Octanoyl-ACP (n-C8:0ACP) -> 3-Oxodecanoyl-[acyl-carrier protein] + acyl carrier protein + CO2  (cytosol)
   Genes: (SA70_RS14955 and SA70_RS14975) or SA70_RS00605

108. 3-oxoacyl-[acyl-carrier-protein] reductase (n-C10:0) (3OAR100), EC 1.1.1.100
   3-Oxodecanoyl-[acyl-carrier protein] + H+ + NADPH <-> (R)-3-Hydroxydecanoyl-[acyl-carrier protein] + NADP+  (cytosol)
   Genes: SA70_RS14965

109. 3-hydroxyacyl-[acyl-carrier-protein] dehydratase (n-C10:0) (3HAD100), EC 4.2.1.59
   (R)-3-Hydroxydecanoyl-[acyl-carrier protein] -> H2O + trans-Dec-2-enoyl-[acyl-carrier protein]  (cytosol)

110. enoyl-[acyl-carrier-protein] reductase (NADH) (n-C10:0) (EAR100x), EC 1.3.1.9
   H+ + NADH + trans-Dec-2-enoyl-[acyl-carrier protein] -> Decanoyl-ACP (n-C10:0ACP) + NAD+  (cytosol)
   Genes: SA70_RS11855

111. 3-oxoacyl-[acyl-carrier-protein] synthase (n-C12:0) (3OAS120), EC 2.3.1.41
   Decanoyl-ACP (n-C10:0ACP) + H+ + Malonyl-[acyl-carrier protein] -> 3-Oxododecanoyl-[acyl-carrier protein] + acyl carrier protein + CO2  (cytosol)
   Genes: (SA70_RS14975 and SA70_RS14955) or SA70_RS00605

112. 3-oxoacyl-[acyl-carrier-protein] reductase (n-C12:0) (3OAR120), EC 1.1.1.100
   3-Oxododecanoyl-[acyl-carrier protein] + H+ + NADPH <-> (R)-3-Hydroxydodecanoyl-[acyl-carrier protein] + NADP+  (cytosol)
   Genes: SA70_RS14965

113. 3-hydroxyacyl-[acyl-carrier-protein] dehydratase (n-C12:0) (3HAD120), EC 4.2.1.59
   (R)-3-Hydroxydodecanoyl-[acyl-carrier protein] -> H2O + trans-Dodec-2-enoyl-[acyl-carrier protein]  (cytosol)

114. enoyl-[acyl-carrier-protein] reductase (NADH) (n-C12:0) (EAR120x), EC 1.3.1.9
   H+ + NADH + trans-Dodec-2-enoyl-[acyl-carrier protein] -> Dodecanoyl-ACP (n-C12:0ACP) + NAD+  (cytosol)
   Genes: SA70_RS11855

115. 3-oxoacyl-[acyl-carrier-protein] synthase (n-C14:0) (3OAS140), EC 2.3.1.41
   Dodecanoyl-ACP (n-C12:0ACP) + H+ + Malonyl-[acyl-carrier protein] -> 3-Oxotetradecanoyl-[acyl-carrier protein] + acyl carrier protein + CO2  (cytosol)
   Genes: (SA70_RS14955 and SA70_RS14975) or SA70_RS00605

116. 3-oxoacyl-[acyl-carrier-protein] reductase (n-C14:0) (3OAR140), EC 1.1.1.100
   3-Oxotetradecanoyl-[acyl-carrier protein] + H+ + NADPH <-> (R)-3-Hydroxytetradecanoyl-[acyl-carrier protein] + NADP+  (cytosol)
   Genes: SA70_RS14965

117. 3-hydroxyacyl-[acyl-carrier-protein] dehydratase (n-C14:0) (3HAD140), EC 4.2.1.59
   (R)-3-Hydroxytetradecanoyl-[acyl-carrier protein] -> H2O + trans-Tetradec-2-enoyl-[acyl-carrier protein]  (cytosol)

118. enoyl-[acyl-carrier-protein] reductase (NADH) (n-C14:0) (EAR140x), EC 1.3.1.9
   H+ + NADH + trans-Tetradec-2-enoyl-[acyl-carrier protein] -> Myristoyl-ACP (n-C14:0ACP) + NAD+  (cytosol)
   Genes: SA70_RS11855

119. 3-oxoacyl-[acyl-carrier-protein] synthase (n-C16:0) (3OAS160), EC 2.3.1.41
   H+ + Malonyl-[acyl-carrier protein] + Myristoyl-ACP (n-C14:0ACP) -> 3-Oxohexadecanoyl-[acyl-carrier protein] + acyl carrier protein + CO2  (cytosol)
   Genes: (SA70_RS14975 and SA70_RS14955) or SA70_RS00605

120. 3-oxoacyl-[acyl-carrier-protein] reductase (n-C16:0) (3OAR160), EC 1.1.1.100
   3-Oxohexadecanoyl-[acyl-carrier protein] + H+ + NADPH <-> R-3-hydroxypalmitoyl-[acyl-carrier protein] + NADP+  (cytosol)
   Genes: SA70_RS14965

121. 3-hydroxyacyl-[acyl-carrier-protein] dehydratase (n-C16:0) (3HAD160), EC 4.2.1.59
   R-3-hydroxypalmitoyl-[acyl-carrier protein] -> H2O + trans-Hexadec-2-enoyl-[acyl-carrier protein]  (cytosol)

122. enoyl-[acyl-carrier-protein] reductase (NADH) (n-C16:0) (EAR160x), EC 1.3.1.9
   H+ + NADH + trans-Hexadec-2-enoyl-[acyl-carrier protein] -> NAD+ + Palmitoyl-ACP (n-C16:0ACP)  (cytosol)
   Genes: SA70_RS11855

123. 3-oxoacyl-[acyl-carrier-protein] synthase (n-C18:0) (3OAS180), EC 2.3.1.41
   H+ + Malonyl-[acyl-carrier protein] + Palmitoyl-ACP (n-C16:0ACP) -> 3-Oxooctadecanoyl-[acyl-carrier protein] + acyl carrier protein + CO2  (cytosol)
   Genes: SA70_RS14955 and SA70_RS14975

124. 3-oxoacyl-[acyl-carrier-protein] reductase (n-C18:0) (3OAR180), EC 1.1.1.100
   3-Oxooctadecanoyl-[acyl-carrier protein] + H+ + NADPH <-> (R)-3-Hydroxyoctadecanoyl-[acyl-carrier protein] + NADP+  (cytosol)
   Genes: SA70_RS14965

125. 3-hydroxyacyl-[acyl-carrier-protein] dehydratase (n-C18:0) (3HAD180), EC 4.2.1.59
   (R)-3-Hydroxyoctadecanoyl-[acyl-carrier protein] -> H2O + trans-octadec-2-enoyl-[acyl-carrier protein]  (cytosol)

126. enoyl-[acyl-carrier-protein] reductase (NADH) (n-C18:0) (EAR180x), EC 1.3.1.9
   H+ + NADH + trans-octadec-2-enoyl-[acyl-carrier protein] -> NAD+ + Octadecanoyl-ACP (n-C18:0ACP)  (cytosol)
   Genes: SA70_RS11855

127. Palmitoyl Coenzyme A Hydrolase (RE0578C)
   docosanoylcoa + H2O <-> CoA + Behenic acid + H+  (cytosol)
   Genes: SA70_RS17110 or WP_000425488.1

128. Palmitoyl Coenzyme A Hydrolase (RE0579C), EC 3.1.2.2
   H2O + tetracosanoyl-CoA (n-C24:0CoA) <-> CoA + H+ + lignocerate  (cytosol)
   Genes: WP_000425488.1 or SA70_RS17110

129. RE3237 (RE3237C)
   H2O + nervonyl coenzyme A <-> CoA + H+ + nervonate  (cytosol)
   Genes: SA70_RS17110 or WP_000425488.1

130. RE3238 (RE3238C)
   11-cis-eicosenoyl-CoA + H2O <-> Eicosenoic acid + CoA + H+  (cytosol)
   Genes: WP_000425488.1 or SA70_RS17110

131. RE3239 (RE3239C)
   cis-13-docosenoyl-CoA + H2O <-> CoA + docosenoic acid (C22:1) + H+  (cytosol)
   Genes: WP_000425488.1 or SA70_RS17110